Glycolysis / Gluconeogenesis in an organism or community that the file does not name
Subsystem of enhyadrae_protein (tomstoten/bionetwork_project), a genome-scale metabolic model of an organism or community that the file does not name. It holds 12 reactions and 11 genes.
The model file names no subsystems; reactions are grouped by the subsystem or pathway that their identifiers have in BiGG, VMH, KEGG or MetaCyc, so a group may be only a fragment of its pathway.
Identifiers like mphc:DMC14_001495 are KEGG genes, often of other species, which seem to stand in for this genome's matching genes.

reaction | equation | compartment | EC | gene rule | PMID
Glucose-6-Phosphate Isomerase | D-glucose-6-phosphate <-> beta-D-Glucose 6-phosphate | cytosol | 5.1.3.15, 5.3.1.9 | mphc:DMC14_001495 | -
Glucose-6-Phosphate Isomerase | beta-D-Glucose 6-phosphate <-> D-fructose-6-phosphate | cytosol | 5.3.1.9 | mphc:DMC14_001495 | -
1,6-Diphosphofructose aldolase | 1,6-di-O-phosphonato-beta-D-fructofuranose <-> Glycerone-phosphate + Glyceraldehyde3-phosphate | cytosol | 4.1.2.13 | mhn:MHP168_014 or mphc:DMC14_001365 | -
Triosephosphate Isomerase | Glyceraldehyde3-phosphate <-> Glycerone-phosphate | cytosol | 5.3.1.1 | mphc:DMC14_002025 | -
3-phosphoglyceraldehyde dehydrogenase | NAD + Phosphate + Glyceraldehyde3-phosphate <-> NADH + H+ + 1,3-Bisphospho-D-glycerate | cytosol | 1.2.1.12, 1.2.1.59 | mphc:DMC14_002945 | -
3-PGK | ATP + 3-Phosphoglycerate <-> 1,3-Bisphospho-D-glycerate + ADP | cytosol | 2.7.2.3 | marg:MARG145_0749 | -
Protein-N(pai)-phosphohistidine:sugar N(pai)-phosphotransferase | Protein N-pros-phosphohistidine + ALPHA-D-GLUCOSE <-> Protein histidine + 6-O-phosphonato-alpha-D-glucopyranose | cytosol | 2.7.1.69 | mhj:MHJ_0591 | -
RXN-6182 | 6-O-phosphonato-alpha-D-glucopyranose <-> 6-O-phosphonato-beta-D-fructofuranose | cytosol | 5.3.1.9 | mphc:DMC14_001495 | -
(S)-Lactate:NAD+ oxidoreductase | L-Lactate + NAD <-> Pyruvate + NADH + H+ | cytosol | 1.1.1.27 | mphc:DMC14_001490 | -
ATP:pyruvate 2-O-phosphotransferase | ADP + Phosphoenolpyruvate + H+ <-> ATP + Pyruvate | cytosol | 2.7.1.40 | marg:MARG145_0532 | -
2-Phospho-D-glycerate 2,3-phosphomutase | 3-Phosphoglycerate <-> 2-Phospho-D-glycerate | cytosol | 5.4.2.1, 5.4.2.11, 5.4.2.12 | mphc:DMC14_000610 | -
14-3-2-protein | 2-Phospho-D-glycerate <-> Phosphoenolpyruvate + H2O | cytosol | 4.2.1.11 | mphc:DMC14_003225 | -

Genes: mphc:DMC14_001495, mhn:MHP168_014, mphc:DMC14_001365, mhj:MHJ_0591, mphc:DMC14_001490, mphc:DMC14_002025, mphc:DMC14_003225, mphc:DMC14_000610, marg:MARG145_0749, marg:MARG145_0532, mphc:DMC14_002945